D-myo-inositol (1,4,5)-trisphosphate biosynthesis in an organism or community that the file does not name
Subsystem of metaCycRxns (SysBioChalmers/RAVEN), a genome-scale metabolic model of an organism or community that the file does not name. It holds 5 reactions.

- CDP-DAG + L-Inositol → CMP + 1-phosphatidyl-1D-myo-inositol + H+. 2.7.8.11-RXN (EC 2.7.8.11), no gene assigned.
- ATP + 1-phosphatidyl-1D-myo-inositol → ADP + CPD-1108 + H+. 1-phosphatidylinositol 4-kinase (EC 2.7.1.67), no gene assigned.
- ATP + CPD-1108 → ADP + 1,2-diacyl-sn-glycero-3-phospho-(1'-myo-inositol-4',5'-bisphosphate + H+. 1-phosphatidylinositol-4-phosphate 5-kinase (EC 2.7.1.68), no gene assigned.
- 1,2-diacyl-sn-glycero-3-phospho-(1'-myo-inositol-4',5'-bisphosphate + H2O → 1,2-Diacyl-sn-glycerol + Ins(1,4,5)P3 + H+. 1-phosphatidyl-1D-myo-inositol-4,5-bisphosphate inositoltrisphosphohydrolase (EC 3.1.4.11), no gene assigned.
- 1-PHOSPHATIDYL-1D-MYO-INOSITOL-5-PHOSPHA + ATP → ADP + 1,2-diacyl-sn-glycero-3-phospho-(1'-myo-inositol-4',5'-bisphosphate + H+. 1-phosphatidylinositol-5-phosphate 4-kinase (EC 2.7.1.149), no gene assigned.